One subsystem of Burkholderia cepacia R1808 SEED model (ModelSEED/ProjectNotebooks), a genome-scale metabolic model of Burkholderia cepacia: 6 reactions and 8 genes.

- Methylisocitrate <-> H2O + cis-2-Methylaconitate in the cytosol. (2S,3R)-3-Hydroxybutane-1,2,3-tricarboxylate hydro-lyase (EC 4.2.1.99), encoded by peg.460 or peg.5352.
- 2-Methylcitrate <-> H2O + cis-2-Methylaconitate in the cytosol. 2-Hydroxybutane-1,2,3-tricarboxylate hydro-lyase (EC 4.2.1.79), encoded by peg.1931 or peg.5351.
- PPi + Propinol adenylate -> ATP + H+ + Propionate in the cytosol. Propanoate:CoA ligase (AMP-forming) (EC 6.2.1.1), encoded by peg.2135 or peg.3199.
- Methylisocitrate <-> Pyruvate + Succinate in the cytosol. (2S,3R)-3-Hydroxybutane-1,2,3-tricarboxylate pyruvate-lyase (EC 4.1.3.30), encoded by peg.1929.
- CoA + Propinol adenylate -> AMP + Propionyl-CoA in the cytosol. Propinol adenylate:CoA ligase (AMP-forming) (EC 6.2.1.1), encoded by peg.2135 or peg.3199.
- H2O + Oxaloacetate + Propionyl-CoA -> CoA + H+ + 2-Methylcitrate in the cytosol. 2-Methylcitrate oxaloacetate-lyase (EC 2.3.3.5), encoded by peg.1930.

Subsystem: Methylcitrate cycle